Purine metabolism in Levilactobacillus brevis
Subsystem of Lactobacillus brevis strain D6 (Tjmoutinho/Lactobacillus), a genome-scale metabolic model of Levilactobacillus brevis. It holds 56 reactions and 42 genes.
The model file names no subsystems; reactions are grouped by the subsystem or pathway that their identifiers have in BiGG, VMH, KEGG or MetaCyc, so a group may be only a fragment of its pathway.

- H2O + ATP -> ADP + Phosphate + H+ in the cytosol. ATP phosphohydrolase (protein-secreting) (EC 3.6.1.15, 3.6.1.3, 3.6.1.5), encoded by 1580__SBML_DOT@SBML_DOT__peg_._1222 or 1580__SBML_DOT@SBML_DOT__peg_._656.
- H2O + cAMP <-> AMP + H+ in the cytosol. Adenosine 3',5'-phosphate 5'-nucleotidohydrolase (EC 3.1.4.17, 3.1.4.53), encoded by 1580__SBML_DOT@SBML_DOT__peg_._1266.
- H2O + Guanosine 3',5'-bis(diphosphate) -> PPi + GDP in the cytosol. guanosine-3',5'-bis(diphosphate) 3'-diphosphohydrolase (EC 3.1.7.2), encoded by 1580__SBML_DOT@SBML_DOT__peg_._1946.
- ATP + AMP + H+ <-> 2 ADP in the cytosol. ATP:AMP phosphotransferase (EC 2.7.4.3), encoded by 1580__SBML_DOT@SBML_DOT__peg_._751.
- 5-Hydroxy-2-oxo-4-ureido-2,5-dihydro-1H-imidazole-5-carboxylate -> CO2 + (R)-Allantoin in the cytosol. rxn04457, no gene assigned.
- H2O + cGMP <-> H+ + GMP in the cytosol. Guanosine 3',5'-cyclic phosphate 5'-nucleotidohydrolase (EC 3.1.4.17, 3.1.4.35), encoded by 1580__SBML_DOT@SBML_DOT__peg_._1266.
- NADPH + 2 H+ + GMP -> NADP + NH3 + IMP in the cytosol. inosine-5'-phosphate:NADP+ oxidoreductase (aminating) (EC 1.6.6.8, 1.7.1.7), encoded by 1580__SBML_DOT@SBML_DOT__peg_._1386.
- GTP + L-Aspartate + IMP -> Phosphate + GDP + 2 H+ + Adenylosuccinate in the cytosol. IMP:L-aspartate ligase (GDP-forming) (EC 6.3.4.4), encoded by 1580__SBML_DOT@SBML_DOT__peg_._1387.
- Adenylosuccinate <-> AMP + Fumarate in the cytosol. N6-(1,2-dicarboxyethyl)AMP AMP-lyase (fumarate-forming) (EC 4.3.2.2), encoded by 1580__SBML_DOT@SBML_DOT__peg_._1388 or 1580__SBML_DOT@SBML_DOT__peg_._1388.
- SAICAR <-> H+ + Fumarate + AICAR in the cytosol. 1-(5'-Phosphoribosyl)-5-amino-4-(N-succinocarboxamide)-imidazole AMP-lyase (EC 4.3.2.2), encoded by 1580__SBML_DOT@SBML_DOT__peg_._1388 or 1580__SBML_DOT@SBML_DOT__peg_._1388.
- H2O + IMP -> Phosphate + Inosine in the cytosol. Inosine 5'-monophosphate phosphohydrolase (EC 3.1.3.5, 3.1.3.99), encoded by 1580__SBML_DOT@SBML_DOT__peg_._1950 or 1580__SBML_DOT@SBML_DOT__peg_._2492.
- Phosphate + Inosine <-> HYXN + Ribose 1-phosphate in the cytosol. inosine:phosphate alpha-D-ribosyltransferase (EC 2.4.2.1, 2.4.2.15), encoded by 1580__SBML_DOT@SBML_DOT__peg_._337.
- PRPP + HYXN -> PPi + H+ + IMP in the cytosol. IMP:diphosphate phospho-D-ribosyltransferase (EC 2.4.2.8), encoded by 1580__SBML_DOT@SBML_DOT__peg_._1306.
- H2O + NAD + IMP <-> NADH + H+ + XMP in the cytosol. IMP:NAD+ oxidoreductase (EC 1.1.1.205), encoded by 1580__SBML_DOT@SBML_DOT__peg_._1257.
- H2O + XMP -> Phosphate + Xanthosine in the cytosol. Xanthosine 5'-phosphate phosphohydrolase (EC 3.1.3.5), encoded by 1580__SBML_DOT@SBML_DOT__peg_._1950 or 1580__SBML_DOT@SBML_DOT__peg_._2492.
- H2O + Xanthosine <-> D-Ribose + XAN in the cytosol. Xanthosine ribohydrolase (EC 3.2.2.1, 3.2.2.8), encoded by 1580__SBML_DOT@SBML_DOT__peg_._1291 or 1580__SBML_DOT@SBML_DOT__peg_._2395 or 1580__SBML_DOT@SBML_DOT__peg_._419.
- H2O + Adenosine <-> D-Ribose + Adenine in the cytosol. Adenosine ribohydrolase (EC 3.2.2.1, 3.2.2.7, 3.2.2.8), encoded by 1580__SBML_DOT@SBML_DOT__peg_._1291 or 1580__SBML_DOT@SBML_DOT__peg_._2395 or 1580__SBML_DOT@SBML_DOT__peg_._419.
- H2O + Inosine <-> D-Ribose + HYXN in the cytosol. Inosine ribohydrolase (EC 3.2.2.1, 3.2.2.2, 3.2.2.8), encoded by 1580__SBML_DOT@SBML_DOT__peg_._1291 or 1580__SBML_DOT@SBML_DOT__peg_._2395 or 1580__SBML_DOT@SBML_DOT__peg_._419.
- H2O + Guanosine <-> D-Ribose + Guanine in the cytosol. Guanosine ribohydrolase (EC 3.2.2.1, 3.2.2.8), encoded by 1580__SBML_DOT@SBML_DOT__peg_._1291 or 1580__SBML_DOT@SBML_DOT__peg_._2395 or 1580__SBML_DOT@SBML_DOT__peg_._419.
- Phosphate + Guanosine <-> Guanine + Ribose 1-phosphate in the cytosol. guanosine:phosphate alpha-D-ribosyltransferase (EC 2.4.2.1, 2.4.2.15), encoded by 1580__SBML_DOT@SBML_DOT__peg_._337.
- PRPP + Guanine -> PPi + H+ + GMP in the cytosol. GMP:diphosphate 5-phospho-alpha-D-ribosyltransferase (EC 2.4.2.22, 2.4.2.7, 2.4.2.8), encoded by 1580__SBML_DOT@SBML_DOT__peg_._1306.
- H2O + GMP -> Phosphate + Guanosine in the cytosol. Guanosine 5'-monophosphate phosphohydrolase (EC 3.1.3.5), encoded by 1580__SBML_DOT@SBML_DOT__peg_._1950 or 1580__SBML_DOT@SBML_DOT__peg_._2492.
- ATP + H+ + GMP <-> ADP + GDP in the cytosol. ATP:GMP phosphotransferase (EC 2.7.4.8), encoded by 1580__SBML_DOT@SBML_DOT__peg_._76 or 1580__SBML_DOT@SBML_DOT__peg_._76.
- Phosphate + Deoxyguanosine <-> Guanine + deoxyribose-1-phosphate in the cytosol. Deoxyguanosine:orthophosphate ribosyltransferase (EC 2.4.2.1, 2.4.2.4), encoded by 1580__SBML_DOT@SBML_DOT__peg_._337.
- H2O + H+ + Guanine -> NH3 + XAN in the cytosol. Guanine aminohydrolase (EC 3.5.4.3), encoded by 1580__SBML_DOT@SBML_DOT__peg_._150 or 1580__SBML_DOT@SBML_DOT__peg_._927.
- PRPP + XAN -> PPi + H+ + XMP in the cytosol. XMP:pyrophosphate phosphoribosyltransferase (EC 2.4.2.22, 2.4.2.8), encoded by 1580__SBML_DOT@SBML_DOT__peg_._1306 or 1580__SBML_DOT@SBML_DOT__peg_._1412.
- H2O + ATP + L-Glutamine + XMP -> PPi + AMP + L-Glutamate + 3 H+ + GMP in the cytosol. Xanthosine-5'-phosphate:L-glutamine amido-ligase (AMP-forming) (EC 6.3.5.2), no gene assigned.
- Phosphate + Xanthosine <-> XAN + Ribose 1-phosphate in the cytosol. Xanthosine:orthophosphate ribosyltransferase (EC 2.4.2.-, 2.4.2.1), encoded by 1580__SBML_DOT@SBML_DOT__peg_._337.
- Phosphate + Adenosine <-> Adenine + Ribose 1-phosphate in the cytosol. Adenosine:phosphate alpha-D-ribosyltransferase (EC 2.4.2.1), encoded by 1580__SBML_DOT@SBML_DOT__peg_._337.
- PRPP + Adenine -> PPi + AMP + H+ in the cytosol. AMP:diphosphate phospho-D-ribosyltransferase (EC 2.4.2.7, 2.4.2.8), encoded by 1580__SBML_DOT@SBML_DOT__peg_._2262.
- Phosphate + Deoxyadenosine <-> Adenine + deoxyribose-1-phosphate in the cytosol. Deoxyadenosine:orthophosphate ribosyltransferase (EC 2.4.2.1), encoded by 1580__SBML_DOT@SBML_DOT__peg_._337.
- Phosphate + Deoxyinosine <-> HYXN + deoxyribose-1-phosphate in the cytosol. Deoxyinosine:orthophosphate ribosyltransferase (EC 2.4.2.1, 2.4.2.4), encoded by 1580__SBML_DOT@SBML_DOT__peg_._337.
- Phosphate + Urate-3-ribonucleoside <-> Urate + Ribose 1-phosphate in the cytosol. urate-3-ribonucleoside:phosphate D-ribosyltransferase (EC 2.4.2.16), encoded by 1580__SBML_DOT@SBML_DOT__peg_._335.
- ATP + GDP <-> ADP + GTP in the cytosol. ATP:GDP phosphotransferase (EC 2.7.4.6), encoded by 1580__SBML_DOT@SBML_DOT__peg_._643.
- H2O + AMP -> Phosphate + Adenosine in the cytosol. Adenosine 5'-monophosphate phosphohydrolase (EC 3.1.3.5), encoded by 1580__SBML_DOT@SBML_DOT__peg_._1950 or 1580__SBML_DOT@SBML_DOT__peg_._2492.
- ATP + Adenosine <-> ADP + AMP + H+ in the cytosol. ATP:adenosine 5'-phosphotransferase (EC 2.7.1.20, 2.7.1.74), encoded by 1580__SBML_DOT@SBML_DOT__peg_._147.
- H2O + H+ + Adenosine -> NH3 + Inosine in the cytosol. Adenosine aminohydrolase (EC 3.5.4.4), encoded by 1580__SBML_DOT@SBML_DOT__peg_._927.
- ATP + IDP <-> ADP + ITP in the cytosol. ATP:IDP phosphotransferase (EC 2.7.4.6), encoded by 1580__SBML_DOT@SBML_DOT__peg_._643.
- H2O + ADPribose -> AMP + 2 H+ + ribose-5-phosphate in the cytosol. ADPribose ribophosphohydrolase (EC 3.6.1.-, 3.6.1.13, 3.6.1.21), encoded by 1580__SBML_DOT@SBML_DOT__peg_._186.
- H2O + Ureidoglycine <-> NH3 + Ureidoglycolate in the cytosol. Ureidoglycine aminohydrolase (EC 3.5.3.-, 3.5.3.26), encoded by 1580__SBML_DOT@SBML_DOT__peg_._508 or 1580__SBML_DOT@SBML_DOT__peg_._510.
- ADP + trdrd -> H2O + dADP + trdox in the cytosol. 2'-Deoxyadenosine 5'-diphosphate:oxidized-thioredoxin 2'-oxidoreductase (EC 1.17.4.1), encoded by (1580__SBML_DOT@SBML_DOT__peg_._1190 or 1580__SBML_DOT@SBML_DOT__peg_._2165) and (1580__SBML_DOT@SBML_DOT__peg_._1565 or 1580__SBML_DOT@SBML_DOT__peg_._2166) and (1580__SBML_DOT@SBML_DOT__peg_._1566 or 1580__SBML_DOT@SBML_DOT__peg_._2167 or 1580__SBML_DOT@SBML_DOT__peg_._2168).
- ATP + H+ + dAMP <-> ADP + dADP in the cytosol. ATP:dAMP phosphotransferase (EC 2.7.4.11, 2.7.4.3), encoded by 1580__SBML_DOT@SBML_DOT__peg_._751.
- ATP + dADP <-> ADP + dATP in the cytosol. ATP:dADP phosphotransferase (EC 2.7.4.6), encoded by 1580__SBML_DOT@SBML_DOT__peg_._643.
- ATP + GTP <-> AMP + 2 H+ + Guanosine 5'-triphosphate,3'-diphosphate in the cytosol. ATP:GTP 3'-diphosphotransferase (EC 2.7.6.5), encoded by 1580__SBML_DOT@SBML_DOT__peg_._1946 or (1580__SBML_DOT@SBML_DOT__peg_._220 or 1580__SBML_DOT@SBML_DOT__peg_._2447).
- H2O + 2',3'-Cyclic AMP -> H+ + 3'-AMP in the cytosol. 2',3'-Cyclic AMP 3'-nucleotidohydrolase (EC 3.1.4.16), encoded by 1580__SBML_DOT@SBML_DOT__peg_._1294.
- H2O + 2',3'-Cyclic GMP -> H+ + Gp in the cytosol. 2',3'-Cyclic GMP 3'-nucleotidohydrolase (EC 3.1.4.16), encoded by 1580__SBML_DOT@SBML_DOT__peg_._1294.
- GDP + trdrd -> H2O + dGDP + trdox in the cytosol. 2'-Deoxyguanosine 5'-diphosphate:oxidized-thioredoxin 2'-oxidoreductase (EC 1.17.4.1), encoded by (1580__SBML_DOT@SBML_DOT__peg_._1190 or 1580__SBML_DOT@SBML_DOT__peg_._2165) and (1580__SBML_DOT@SBML_DOT__peg_._1565 or 1580__SBML_DOT@SBML_DOT__peg_._2166) and (1580__SBML_DOT@SBML_DOT__peg_._1566 or 1580__SBML_DOT@SBML_DOT__peg_._2167 or 1580__SBML_DOT@SBML_DOT__peg_._2168).
- ATP + H+ + dGMP <-> ADP + dGDP in the cytosol. ATP:(d)GMP phosphotransferase (EC 2.7.4.12, 2.7.4.8), encoded by 1580__SBML_DOT@SBML_DOT__peg_._76 or 1580__SBML_DOT@SBML_DOT__peg_._76.
- ATP + dGDP <-> ADP + dGTP in the cytosol. ATP:dGDP phosphotransferase (EC 2.7.4.6), encoded by 1580__SBML_DOT@SBML_DOT__peg_._643.
- ATP + CO2 + NH3 <-> ADP + 2 H+ + Carbamoylphosphate in the cytosol. ATP:carbamate phosphotransferase (EC 2.7.2.2), encoded by 1580__SBML_DOT@SBML_DOT__peg_._2608 or 1580__SBML_DOT@SBML_DOT__peg_._2624 or 1580__SBML_DOT@SBML_DOT__peg_._509.
- H2O + 2 H+ + 5-Ureido-4-imidazole carboxylate <-> CO2 + NH3 + 5-Amino-4-imidazole carboxylate in the cytosol. rxn03323 (EC 3.5.3.-), encoded by 1580__SBML_DOT@SBML_DOT__peg_._508 or 1580__SBML_DOT@SBML_DOT__peg_._510.
- H2O + dGMP -> Phosphate + Deoxyguanosine in the cytosol. 2'-Deoxyguanosine 5'-monophosphate phosphohydrolase (EC 3.1.3.5), encoded by 1580__SBML_DOT@SBML_DOT__peg_._1950 or 1580__SBML_DOT@SBML_DOT__peg_._2492.
- ATP + Deoxyguanosine <-> ADP + H+ + dGMP in the cytosol. ATP:deoxyguanosine 5'-phosphotransferase (EC 2.7.1.113), encoded by ((1580__SBML_DOT@SBML_DOT__peg_._264 or 1580__SBML_DOT@SBML_DOT__peg_._718) and (1580__SBML_DOT@SBML_DOT__peg_._264 or 1580__SBML_DOT@SBML_DOT__peg_._718)) or (1580__SBML_DOT@SBML_DOT__peg_._264 or 1580__SBML_DOT@SBML_DOT__peg_._718).
- ATP + Deoxyadenosine <-> ADP + H+ + dAMP in the cytosol. ATP:deoxyadenosine 5'-phosphotransferase (EC 2.7.1.76), encoded by (1580__SBML_DOT@SBML_DOT__peg_._264 or 1580__SBML_DOT@SBML_DOT__peg_._718) and (1580__SBML_DOT@SBML_DOT__peg_._264 or 1580__SBML_DOT@SBML_DOT__peg_._718).
- H2O + dAMP -> Phosphate + Deoxyadenosine in the cytosol. 2'-Deoxyadenosine 5'-monophosphate phosphohydrolase (EC 3.1.3.5), encoded by 1580__SBML_DOT@SBML_DOT__peg_._1950 or 1580__SBML_DOT@SBML_DOT__peg_._2492.
- H2O + H+ + Deoxyadenosine -> NH3 + Deoxyinosine in the cytosol. Deoxyadenosine aminohydrolase (EC 3.5.4.4), encoded by 1580__SBML_DOT@SBML_DOT__peg_._927.

Genes: 1580__SBML_DOT@SBML_DOT__peg_._1306, 1580__SBML_DOT@SBML_DOT__peg_._1222, 1580__SBML_DOT@SBML_DOT__peg_._656, 1580__SBML_DOT@SBML_DOT__peg_._337, 1580__SBML_DOT@SBML_DOT__peg_._1388, 1580__SBML_DOT@SBML_DOT__peg_._1266, 1580__SBML_DOT@SBML_DOT__peg_._1946, 1580__SBML_DOT@SBML_DOT__peg_._1386, 1580__SBML_DOT@SBML_DOT__peg_._751, 1580__SBML_DOT@SBML_DOT__peg_._1950, 1580__SBML_DOT@SBML_DOT__peg_._2492, 1580__SBML_DOT@SBML_DOT__peg_._264, 1580__SBML_DOT@SBML_DOT__peg_._718, 1580__SBML_DOT@SBML_DOT__peg_._1291, 1580__SBML_DOT@SBML_DOT__peg_._2395, 1580__SBML_DOT@SBML_DOT__peg_._419, 1580__SBML_DOT@SBML_DOT__peg_._2262, 1580__SBML_DOT@SBML_DOT__peg_._643, 1580__SBML_DOT@SBML_DOT__peg_._1387, 1580__SBML_DOT@SBML_DOT__peg_._76, 1580__SBML_DOT@SBML_DOT__peg_._1412, 1580__SBML_DOT@SBML_DOT__peg_._186, 1580__SBML_DOT@SBML_DOT__peg_._508, 1580__SBML_DOT@SBML_DOT__peg_._510, 1580__SBML_DOT@SBML_DOT__peg_._335, 1580__SBML_DOT@SBML_DOT__peg_._1190, 1580__SBML_DOT@SBML_DOT__peg_._2165, 1580__SBML_DOT@SBML_DOT__peg_._1565, 1580__SBML_DOT@SBML_DOT__peg_._2166, 1580__SBML_DOT@SBML_DOT__peg_._1566, 1580__SBML_DOT@SBML_DOT__peg_._2167, 1580__SBML_DOT@SBML_DOT__peg_._2168, 1580__SBML_DOT@SBML_DOT__peg_._220, 1580__SBML_DOT@SBML_DOT__peg_._2447, 1580__SBML_DOT@SBML_DOT__peg_._1294, 1580__SBML_DOT@SBML_DOT__peg_._1257, 1580__SBML_DOT@SBML_DOT__peg_._147, 1580__SBML_DOT@SBML_DOT__peg_._2608, 1580__SBML_DOT@SBML_DOT__peg_._2624, 1580__SBML_DOT@SBML_DOT__peg_._509, 1580__SBML_DOT@SBML_DOT__peg_._150, 1580__SBML_DOT@SBML_DOT__peg_._927